A KEGG organism pathway
Organism: Methanosarcina mazei S-6 (Prokaryotes > Archaea > Methanobacteriota > Methanosarcina)
Derived from the reference map by orthology, which does not show that the pathway is active here.

Reaction sequence 1
(1) L-Aspartate => Iminoaspartate. L-Aspartate + NAD+ <=> Iminoaspartate + NADH + H+ (R07410, EC 1.4.1.21). Catalysed by aspartate dehydrogenase: MSMAS_2613. Alternatively: L-Aspartate + NADP+ <=> Iminoaspartate + NADPH + H+ (R07407, EC 1.4.1.21). Catalysed by aspartate dehydrogenase: MSMAS_2613.
(2) Iminoaspartate => Quinolinate. Quinolinate + 2 H2O + Orthophosphate <=> Iminoaspartate + Glycerone phosphate (R04292, EC 2.5.1.72). Catalysed by quinolinate synthase: MSMAS_2612.
(3) Quinolinate => Nicotinate D-ribonucleotide. Nicotinate D-ribonucleotide + Diphosphate + CO2 <=> Quinolinate + 5-Phospho-alpha-D-ribose 1-diphosphate (R03348, EC 2.4.2.19). Catalysed by nicotinate-nucleotide pyrophosphorylase (carboxylating): MSMAS_2616, MSMAS_3092.
(4) Nicotinate D-ribonucleotide <=> Deamino-NAD+. ATP + Nicotinate D-ribonucleotide <=> Diphosphate + Deamino-NAD+ (R03005, EC 2.7.7.1). Catalysed by nicotinamide-nucleotide adenylyltransferase: MSMAS_0683.
(5) Deamino-NAD+ => NAD+. ATP + Deamino-NAD+ + Ammonia <=> AMP + Diphosphate + NAD+ (R00189, EC 6.3.1.5). Catalysed by NAD+ synthase: MSMAS_0697, MSMAS_0857.

Further reactions
Succinate semialdehyde => Succinate. Succinate semialdehyde + NAD+ + H2O <=> Succinate + NADH + H+ (R00713, EC 1.2.1.16). Catalysed by succinate-semialdehyde dehydrogenase / glutarate-semialdehyde dehydrogenase: MSMAS_2359.
Succinate semialdehyde => Succinate. Succinate semialdehyde + NADP+ + H2O <=> Succinate + NADPH + H+ (R00714, EC 1.2.1.16, 1.2.1.79). Catalysed by succinate-semialdehyde dehydrogenase / glutarate-semialdehyde dehydrogenase: MSMAS_2359.
Nicotinate D-ribonucleotide <=> Nicotinate. Nicotinate D-ribonucleotide + Diphosphate + ADP + Orthophosphate <=> Nicotinate + 5-Phospho-alpha-D-ribose 1-diphosphate + ATP + H2O + H+ (R01724, EC 6.3.4.21). Catalysed by nicotinate phosphoribosyltransferase: MSMAS_1598.
Nicotinate D-ribonucleotide => Nicotinate D-ribonucleoside. Nicotinate D-ribonucleotide + H2O <=> Nicotinate D-ribonucleoside + Orthophosphate (R03346, EC 3.1.3.5). Catalysed by 5'/3'-nucleotidase: MSMAS_3272.
Deamino-NAD+ => Nicotinate D-ribonucleotide. Deamino-NAD+ + H2O <=> AMP + Nicotinate D-ribonucleotide (R03004, EC 3.6.1.22). Catalysed by NAD+ diphosphatase: MSMAS_2162.
NAD+ => Nicotinamide D-ribonucleotide. NAD+ + H2O <=> AMP + Nicotinamide D-ribonucleotide (R00103, EC 3.6.1.22). Catalysed by NAD+ diphosphatase: MSMAS_2162.
Nicotinamide D-ribonucleotide <=> NAD+. ATP + Nicotinamide D-ribonucleotide <=> Diphosphate + NAD+ (R00137, EC 2.7.7.1). Catalysed by nicotinamide-nucleotide adenylyltransferase: MSMAS_0683.
NAD+ => NADP+. ATP + NAD+ <=> ADP + NADP+ (R00104, EC 2.7.1.23). Catalysed by NAD+ kinase: MSMAS_1943.
Nicotinamide D-ribonucleotide => Nicotinamide-beta-riboside. Nicotinamide D-ribonucleotide + H2O <=> Nicotinamide-beta-riboside + Orthophosphate (R02323, EC 3.1.3.5). Catalysed by 5'/3'-nucleotidase: MSMAS_3272.

Name of this pathway: Nicotinate and nicotinamide metabolism - Methanosarcina mazei S-6
KEGG pathway mmj00760
Class: Metabolism > Metabolism of cofactors and vitamins
